AGORA2 Staphylococcus xylosus NJ: Selenoamino acid metabolism
Organism: Staphylococcus xylosus NJ
3 reactions and 3 genes.

- H2O + selenomethionine ⇌ 2-Oxobutanoate + Methaneselenol + Ammonium in the cytosol. Cystathionine Gamma-Lyase (EC 4.4.1.1), encoded by 1262650.3.1854.peg.
- H2O + Se-Adenosylselenohomocysteine → Adenosine + Selenohomocysteine in the cytosol. Se-Adenosylselenohomocysteine Hydrolase (EC 3.3.1.1), encoded by g.31520.CDS.1791.
- Selenohomocysteine + L-serine → H2O + Selenocystathionine in the cytosol. Selanocystathionine Beta-Synthase (EC 4.2.1.22), encoded by g.31520.CDS.1798.

Genes: 1262650.3.1854.peg, g.31520.CDS.1791, g.31520.CDS.1798